poly(ribitol phosphate) wall teichoic acid biosynthesis II (S. aureus) in an organism or community that the file does not name
Subsystem of Scybalousia_sp900543675_corn_gapFilled_adapted (ParkinsonLab/Chicken_microbiome), a genome-scale metabolic model of an organism or community that the file does not name. It holds 4 reactions and 13 genes.
The model file names no subsystems; reactions are grouped by the subsystem or pathway that their identifiers have in BiGG, VMH, KEGG or MetaCyc, so a group may be only a fragment of its pathway.

1. ATP phosphohydrolase (protein-secreting), EC 7.6.2.2, 3.6.3.44
   H2O + ATP → Phosphate + H+ + ADP  (cytosol)
   Genes: (k141_212_4618_3920 or k141_237_451_1938 or k141_257_6107_4530 or k141_393_1128_3092 or k141_426_2492_1050 or k141_483_5670_6548 or k141_497_8488_7448 or k141_525_9412_8042 or k141_692_20927_19485 or k141_722_17217_18704 or k141_787_17988_19103) and k141_257_4441_2672 and k141_468_29047_31851
   KEGG R00086; MetaNetX MNXR96131

2. Teichoic acid (unsubstituted) export, EC 7.5.2.4, 3.6.3.40
   Prenol-45n teichoic acid + Peptidoglycan polymer (n-1 subunits) ⇌ H+ + Undecaprenylphosphate + glycerol teichoic acid (n=45), linked, unsubstituted  (cytosol)
   Genes: k141_212_4618_3920

3. Teichoic acid (glucose substituted) export, EC 7.5.2.4, 3.6.3.40
   Peptidoglycan polymer (n-1 subunits) + Prenol-45n teichoic acid-glucose substituted ⇌ H+ + Undecaprenylphosphate + glycerol teichoic acid (n=45), linked, glucose substituted  (cytosol)
   Genes: k141_212_4618_3920

4. Teichoic acid (D-alanine substituted) export, EC 7.5.2.4, 3.6.3.40
   Peptidoglycan polymer (n-1 subunits) + Prenol-45n teichoic acid-alanine substituted ⇌ H+ + Undecaprenylphosphate + glycerol teichoic acid (n=45), linked, D-ala substituted  (cytosol)
   Genes: k141_212_4618_3920

Genes: k141_212_4618_3920, k141_237_451_1938, k141_257_6107_4530, k141_393_1128_3092, k141_426_2492_1050, k141_483_5670_6548, k141_497_8488_7448, k141_525_9412_8042, k141_692_20927_19485, k141_722_17217_18704, k141_787_17988_19103, k141_257_4441_2672, k141_468_29047_31851